59842.0 (lanl/friendlyNets), a genome-scale metabolic model of Paenibacillus chondroitinus: subsystems with one or two reactions
The model file names no subsystems; reactions are grouped by the subsystem or pathway that their identifiers have in BiGG, VMH, KEGG or MetaCyc, so a group may be only a fragment of its pathway.

Biosynthesis of siderophore group nonribosomal peptides
- H2O + Isochorismate → Pyruvate + 2,3-Dihydroxy-2,3-dihydrobenzoate in the cytosol. Isochorismate pyruvate-hydrolase (EC 3.3.2.1), encoded by WP_127456454.1 or WP_127456356.1 or WP_127457996.1 or WP_127458312.1 or WP_127456538.1 or WP_127450627.1.

Benzoate degradation
- NADP + (S)-3-Hydroxybutyryl-CoA ⇌ NADPH + Acetoacetyl-CoA + H+ in the cytosol. (S)-3-Hydroxybutanoyl-CoA:NADP+ oxidoreductase (EC 1.1.1.157), encoded by WP_127451462.1 or WP_127457187.1.
- 3-oxoadipate-enol-lactone + H2O → 3-Oxoadipate + H+ in the cytosol. 4-Carboxymethylbut-3-en-4-olide enol-lactonohydrolase (EC 3.1.1.24), encoded by WP_127453192.1 or WP_127450402.1.

glycerol-3-phosphate to cytochrome bo oxidase electron transfer
- Glycerol-3-phosphate + Ubiquinone-8 → Glycerone-phosphate + Ubiquinol-8 in the cytosol. sn-glycerol 3-phosphate:ubiquinone-8 oxidoreductase (EC 1.1.5.3, 1.1.99.5), encoded by WP_127458580.1.
- Glycerol-3-phosphate + 2-Demethylmenaquinone 8 → Glycerone-phosphate + 2-Demethylmenaquinol 8 in the cytosol. anaerobic glycerol-3-phosphate dehydrogenase (EC 1.1.5.3, 1.1.99.5), encoded by WP_127458580.1.

(aminomethyl)phosphonate degradation
- H2O + PPi → 2 Phosphate + H+ in the cytosol. diphosphate phosphohydrolase (EC 3.6.1.1), encoded by WP_127456078.1.

D-arabinose degradation II
- D-Arabinose ⇌ D-Ribulose in the cytosol. D-arabinose aldose-ketose-isomerase (EC 5.3.1.3), encoded by WP_127450030.1.

Taurine and hypotaurine metabolism
- ATP + Acetate ⇌ Acetylphosphate + ADP in the cytosol. ATP:acetate phosphotransferase (EC 2.7.2.1, 2.7.2.15), encoded by WP_127451464.1.

2-deoxy-D-glucose 6-phosphate degradation
- 2-Deoxy-D-gluconate + NAD ⇌ 3-Dehydro-2-deoxy-D-gluconate + NADH + H+ in the cytosol. 2-deoxy-D-gluconate 3-dehydrogenase (EC 1.1.1.125), encoded by WP_127450001.1.

poly(ribitol phosphate) wall teichoic acid biosynthesis I (B. subtilis)
- UDP-N-acetyl-D-mannosamine + Undecaprenyl diphospho N-acetyl-glucosamine ⇌ N-Acetyl-beta-D-mannosaminyl-1,4-N-acetyl-D- glucosaminyldiphosphoundecaprenol + UDP in the cytosol. UDP-N-acetyl-D-mannosamine:N-acetyl-beta-D-glucosaminyldiphosphoundecaprenol beta-1,4-N-acetylmannosaminyltransferase (EC 2.4.1.187), encoded by WP_127449106.1 or WP_127453376.1 or WP_127448936.1.

Cyanoamino acid metabolism
- L-3-Cyanoalanine + L-Glutamate ⇌ gamma-Glutamyl-beta-cyanoalanine + H2O in the cytosol. (5-Glutamyl)-peptide:amino-acid 5-glutamyltransferase (EC 2.3.2.2), encoded by WP_127455566.1 or WP_127450652.1.

Steroid hormone biosynthesis
- Estrone 3-sulfate + H2O ⇌ Estrone + Sulfate + H+ in the cytosol. Estrone 3-sulfate sulfohydrolase (EC 3.1.6.1, 3.1.6.2), encoded by WP_127457690.1 or WP_127450699.1 or WP_127450842.1.

L-lysine biosynthesis I
- L-Aspartate4-semialdehyde + Pyruvate → Dihydrodipicolinate + 2 H2O + H+ in the cytosol. L-Aspartate-4-semialdehyde hydro-lyase (adding pyruvate and cyclizing) (EC 4.2.1.52), encoded by WP_127452029.1 or WP_127450980.1 or WP_127449130.1.

Butirosin and neomycin biosynthesis
- NADH + FMN + 2 H+ → NAD + FMNH2 in the cytosol. FMNH2:NAD+ oxidoreductase (EC 1.5.1.-, 1.5.1.29, 1.5.1.39), encoded by WP_127458091.1 or WP_127457794.1.
- NADPH + FMN + 2 H+ → NADP + FMNH2 in the cytosol. FMNH2:NADP+ oxidoreductase (EC 1.5.1.-, 1.5.1.29, 1.5.1.38), encoded by WP_127457767.1.

Aminobenzoate degradation
- Benzamide + H2O → Benzoate + NH3 in the cytosol. Acylamide aminohydrolase (EC 3.5.1.4), encoded by WP_246068978.1.
- 4-Nitrophenyl phosphate + H2O → PNP + Phosphate in the cytosol. 4-Nitrophenyl phosphate phosphohydrolase (EC 3.1.3.1, 3.1.3.2, 3.1.3.41), encoded by WP_164819543.1 or WP_127450505.1.

1,3-propanediol biosynthesis (engineered)
- D-Glucose [extracellular space] + H+ [extracellular space] ⇌ D-Glucose [cytosol] + H+ [cytosol]. D-glucose transport in via proton symport, encoded by WP_127458725.1.

Carbon fixation pathways in prokaryotes
- Acrylyl-CoA + NADPH ⇌ NADP + Propionyl-CoA in the cytosol. propanoyl-CoA:NADP+ 2-oxidoreductase (EC 1.3.1.-, 1.3.1.84), encoded by WP_127456791.1.
- Fumarate + FADH2 → FAD + Succinate + H+ in the cytosol. Succinate:(acceptor) oxidoreductase (EC 1.3.99.1), encoded by WP_171682876.1.

Lipoic acid metabolism
- Lipoate + ATP → Lipoyl-AMP + PPi in the cytosol. ATP:lipoate adenylyltransferase (EC 2.7.7.63), encoded by WP_127451647.1.
- (R)-Lipoic acid + ATP → PPi + Lipoyl-AMP in the cytosol. ATP:lipoate adenylyltransferase (EC 2.7.7.63), encoded by WP_127451647.1.

superoxide radicals degradation
- O2 + H2O2 → 2 O2- + 2 H+ in the cytosol. Superoxide:superoxide oxidoreductase (EC 1.15.1.1), encoded by WP_127452076.1 or WP_127455033.1.

choline-O-sulfate degradation
- Choline sulfate + H2O → Sulfate + H+ + Choline in the cytosol. Choline sulfate sulfohydrolase (EC 3.1.6.6), encoded by WP_127457031.1 or WP_127457029.1 or WP_246069013.1 or WP_127449063.1 or WP_127449041.1 or WP_246068945.1 or WP_127455780.1.

TCA cycle VII (acetate-producers)
- L-Malate + Ubiquinone-8 → Oxaloacetate + Ubiquinol-8 in the cytosol. FAD-dependent malate dehydrogenase (EC 1.1.5.4, 1.1.99.16), encoded by WP_127458184.1.

Butanoate metabolism
- Butyryl-CoA + Acetate ⇌ Butyrate + Acetyl-CoA in the cytosol. Butanoyl-CoA:acetate CoA-transferase (EC 2.8.3.8), encoded by WP_127458615.1 or WP_127458616.1.
- ATP + CoA + Acetoacetate → PPi + AMP + H+ + Acetoacetyl-CoA in the cytosol. Acetoacetate:CoA ligase (AMP-forming) (EC 6.2.1.16), encoded by WP_127458200.1 or WP_127456509.1.

Aminoacyl-tRNA biosynthesis
- tRNA(Pro) + ATP + L-Proline → L-Prolyl-tRNA(Pro) + PPi + AMP + 2 H+ in the cytosol. L-Proline:tRNA(Pro) ligase (AMP-forming) (EC 6.1.1.15), encoded by WP_127451480.1.

Chloroalkane and chloroalkene degradation
- Formaldehyde + H2O + NAD ⇌ NADH + Formate + 2 H+ in the cytosol. Formaldehyde:NAD+ oxidoreductase (EC 1.2.1.46), encoded by WP_127450237.1.

rubber biosynthesis
- Isopentenyldiphosphate + Farnesyldiphosphate → trans,trans,cis-Geranylgeranyl diphosphate + PPi + H+ in the cytosol. Farnesyl diphosphate:Isopentenyl diphosphate farnesyl cistransferase (EC 2.5.1.-), encoded by WP_127451166.1.

heterolactic fermentation
- 6-Phospho-D-gluconate + NAD → NADH + CO2 + D-Ribulose5-phosphate in the cytosol. rxn11040 (EC 1.1.1.343, 1.1.1.44), encoded by WP_127457221.1 or WP_127452124.1.

ATP biosynthesis
- ADP [cytosol] + Phosphate [cytosol] + 4 H+ [extracellular space] ⇌ H2O [cytosol] + ATP [cytosol] + 3 H+ [cytosol]. F(1)-ATPase (EC 3.6.3.14, 7.1.2.2), encoded by WP_127453429.1 or WP_028556930.1 or (WP_127453425.1 and WP_127453420.1 and WP_127453421.1 and WP_127453418.1 and WP_127453423.1) or WP_127453427.1.
- ADP [cytosol] + Phosphate [cytosol] + 4 H+ [extracellular space] → H2O [cytosol] + ATP [cytosol] + 3 H+ [cytosol]. coupling factors (F0, F1 and CF1) (EC 3.6.3.14, 7.1.2.2), no gene assigned.

Tyrosine metabolism
- H+ + Fumarate + Acetoacetate ⇌ Fumarylacetoacetate + H2O in the cytosol. 4-fumarylacetoacetate fumarylhydrolase (EC 3.7.1.2), encoded by WP_127454642.1 or WP_127454784.1 or WP_127454967.1 or WP_127453707.1 or WP_127456336.1 or WP_127450123.1.

adenosylcobalamin biosynthesis II (aerobic)
- S-Adenosyl-L-methionine + UroporphyrinogenIII ⇌ Precorrin 1 + S-Adenosyl-homocysteine + H+ in the cytosol. S-adenosyl-L-methionine:uroporphyrinogen-III C-methyltransferase (EC 2.1.1.107), encoded by WP_127455288.1.
- S-Adenosyl-L-methionine + Precorrin 1 ⇌ Precorrin 2 + S-Adenosyl-homocysteine in the cytosol. S-adenosyl-L-methionine:precorrin-1 C-methyltransferase (EC 2.1.1.107), encoded by WP_127455288.1.

aerobic respiration I (cytochrome c)
- NADH + H+ + Ubiquinone-8 → NAD + Ubiquinol-8 in the cytosol. dihydronicotinamide adenine dinucleotide-coenzyme Q reductase (EC 1.6.5.2, 1.6.5.3, 1.6.5.9), encoded by WP_127452916.1 or WP_127451299.1 or WP_127458008.1 or WP_127454154.1 or WP_127452896.1 or WP_127458521.1 or WP_127449428.1 or WP_127450635.1 or WP_127456974.1.
- Succinate + Ubiquinone-8 ⇌ Fumarate + Ubiquinol-8 in the cytosol. fumarate reductase complex (i.e. FRD, involved in anaerobic respiration, repressed in aerobic respiration) (EC 1.3.5.1, 1.3.99.1), encoded by WP_127452859.1 or WP_171682876.1 or WP_127452857.1.

ophiobolin F biosynthesis
- Geranylgeranyl diphosphate + Isopentenyldiphosphate → pendp + PPi + H+ in the cytosol. geranylgeranyl-diphosphate:isopentenyl-diphosphate transtransferase (EC 2.5.1.81), encoded by WP_127451372.1 or WP_127451378.1 or WP_127455575.1.

enterobacterial common antigen biosynthesis
- UDP-N-acetylglucosamine + Undecaprenylphosphate ⇌ UMP + Undecaprenyl diphospho N-acetyl-glucosamine in the cytosol. UDP-N-acetyl-D-glucosamine:undecaprenyl-phosphate N-acetyl-D-glucosamine phosphotransferase (EC 2.7.8.33), encoded by WP_127455635.1 or WP_127453375.1.

phenylmercury acetate degradation
- Hg + NADP ⇌ NADPH + H+ + Hg2+ in the cytosol. Hg:NADP+ oxidoreductase (EC 1.16.1.1), encoded by WP_127456153.1.

long-chain fatty acid activation
- ATP + CoA + ocdca → strcoa + PPi + AMP + H+ in the cytosol. acyl-coenzyme A ligase (EC 6.2.1.3), encoded by WP_127458200.1 or WP_127456509.1.
- ATP + CoA + Myristic acid → PPi + AMP + H+ + Myristoyl-CoA in the cytosol. acyl-coenzyme A ligase (EC 6.2.1.3), encoded by WP_127458200.1 or WP_127456509.1.

Caprolactam degradation
- 2-Oxepanone + H2O ⇌ 6-Hydroxyhexanoate + H+ in the cytosol. epsilon-Caprolactone lactonohydrolase (EC 3.1.1.-, 3.1.1.17), encoded by WP_127456029.1.

Styrene degradation
- Acrylamide + H2O → Acrylate + NH3 in the cytosol. AMID5 (EC 3.5.1.4), encoded by WP_246068978.1.

superpathway of histidine, purine, and pyrimidine biosynthesis
- S-Dihydroorotate + Ubiquinone-8 → Orotate + Ubiquinol-8 in the cytosol. (S)-dihydroorotate:quinone oxidoreductase (EC 1.3.3.1, 1.3.5.2), encoded by WP_127454534.1.

9-decynoate biosynthesis
- Decanoate + ATP + ACP → PPi + AMP + H+ + Decanoyl-ACP in the cytosol. acyl-[acyl-carrier-protein] synthetase  (n-C10:0) (EC 6.2.1.20), encoded by WP_127455374.1 or WP_028558238.1 or WP_127455374.1.

muropeptide degradation
- L-alanine-D-glutamate ⇌ L-alanine-L-glutamate in the cytosol. L-alanyl-gamma-glutamate epimerase (EC 5.1.1.-, 5.1.1.20), encoded by WP_218033175.1.

sedoheptulose bisphosphate bypass
- ATP + Sedoheptulose7-phosphate → ADP + H+ + Sedoheptulose 1,7-bisphosphate in the cytosol. ATP:Sedoheptulose 7-phosphate 1-phosphotransferase (EC 2.7.1.11), encoded by WP_127454602.1.

superpathway of purine nucleotides de novo biosynthesis II
- ATP + Formate + GAR → ADP + Phosphate + H+ + N-Formyl-GAR in the cytosol. glycinamide ribonucleotide transformylase (EC 2.1.2.-), encoded by WP_127456536.1.

pentose phosphate pathway (oxidative branch) I
- NADP + D-glucose-6-phosphate ⇌ NADPH + H+ + 6-phospho-D-glucono-1-5-lactone in the cytosol. D-glucose-6-phosphate:NADP+ 1-oxidoreductase (EC 1.1.1.363, 1.1.1.49), encoded by WP_127453155.1 or WP_127457219.1.

thiamine diphosphate biosynthesis I (E. coli)
- (2R,5Z)-4-methyl-5-[2-(phosphonatooxy)ethylidene]-2,5-dihydro-1,3-thiazole-2-carboxylate + 2 H+ + 4-Amino-2-methyl-5-diphosphomethylpyrimidine → CO2 + PPi + Thiamine phosphate in the cytosol. thiamin phosphate synthase (EC 2.5.1.3), encoded by WP_127453796.1 or WP_127458744.1.

base-degraded thiamine salvage
- (4-amino-2-methylpyrimidin-5-yl)methanaminium + H2O + H+ ⇌ NH3 + Toxopyrimidine in the cytosol. 4-amino-5-aminomethyl-2-methylpyrimidine aminohydrolase (EC 3.5.99.2), encoded by WP_127450754.1.

thiazole biosynthesis II (aerobic bacteria)
- 2 H2O + H+ + (2R,5Z)-4-methyl-5-[2-(phosphonatooxy)ethylidene]-2,5-dihydro-1,3-thiazole-2-carboxylate + C-terminal Gly-Gly residue → C-terminal Gly-NH-CH(2)-C(O)SH residue + 1-deoxy-D-xylulose5-phosphate + Iminoglycine in the cytosol. thiazole synthase (EC 2.8.1.10), encoded by WP_127458741.1.

prenylated FMNH2 biosynthesis
- DMAP + FMNH2 ⇌ 3,3,4,5-tetramethyl-7-[(2S,3S,4R)-2,3,4-trihydroxy-5-(phosphonatooxy)pentyl]-2,3-dihydro-1H,7H-naphtho[1,8-fg]pteridine-9,11(8H,10H)-dione + Phosphate in the cytosol. rxn46694_c0 (EC 2.5.1.129), encoded by WP_127451375.1.

biotin biosynthesis II
- L-Lysine + 8-Amino-7-oxononanoate ⇌ Allysine + 7-8-Diaminononanoate in the cytosol. L-lysine:8-amino-7-oxononanoate aminotransferase (EC 2.6.1.105), encoded by WP_127457795.1.

pyruvate fermentation to acetate and lactate I
- NAD + CoA + Pyruvate → NADH + CO2 + Acetyl-CoA in the cytosol. pyruvate:NAD+ 2-oxidoreductase (CoA-acetylating) (EC 1.2.1.-, 1.2.1.M10, 1.2.4.1), encoded by WP_127455367.1 or WP_127455364.1 or WP_127455365.1 or WP_127455366.1.

S-methyl-5'-thioadenosine degradation III
- H2O + H+ + 5-Methylthioadenosine → 5'-Deoxy-5'-methylthioinosine + NH3 in the cytosol. S-methyl-5'-thioadenosine amidohydrolase (EC 3.5.4.31), encoded by WP_127453856.1 or WP_127451454.1 or WP_127456738.1 or WP_127453856.1 or WP_127451454.1 or WP_127456738.1.

arsenic detoxification (yeast)
- H+ [extracellular space] + Arsenite [cytosol] ⇌ Arsenite [extracellular space] + H+ [cytosol]. arsenite:proton antiport, encoded by WP_174806776.1 or WP_174806803.1 or WP_127458024.1.

methylerythritol phosphate pathway I
- Oxidized-flavodoxins + H2O + 1-Hydroxy-2-methyl-2-butenyl 4-diphosphate ⇌ Reduced-flavodoxins + 2 H+ + 2-C-methyl-D-erythritol2-4-cyclodiphosphate in the cytosol. rxn43581_c0 (EC 1.17.7.3), encoded by WP_127455275.1.

4-hydroxyphenylacetate degradation
- 4-Hydroxyphenylacetate + O2 + FADH2 → Homoprotocatechuate + H2O + FAD in the cytosol. 4 HPA 3-hydroxylase (EC 1.14.14.9), encoded by WP_127454885.1.

superpathway of menaquinol-8 biosynthesis II
- 1,4-Dihydroxy-6-naphthoate + UNKNOWN → Cyclic de-hypoxanthine futalosine in the cytosol. RXN-10622, encoded by WP_127455497.1.

superpathway of fucose and rhamnose degradation
- 6-deoxy-alpha-L-galactopyranose ⇌ 6-deoxy-beta-L-galactopyranose in the cytosol. RXN0-5298 (EC 5.1.3.-, 5.1.3.29), encoded by WP_127450032.1.

glycogen degradation I
- Phosphate + Maltotetraose → Glucose-1-phosphate + Amylotriose in the cytosol. maltodextrin phosphorylase (EC 2.4.1.1), encoded by WP_127453030.1.

L-lysine degradation VII
- H2O2 + 2-Oxo-6-aminocaproate → 5-Aminopentanoate + H2O + CO2 in the cytosol. RXN-8243, no gene assigned.

UDP-N-acetylmuramoyl-pentapeptide biosynthesis III (meso-diaminopimelate containing)
- ATP + L-Glutamate + UDP-N-acetylmuramoyl-L-alanine → UDP-N-acetyl-alpha-D-muramoyl-L-alanyl-L-glutamate + ADP + Phosphate + H+ in the cytosol. rxn47267_c0 (EC 6.3.2.aa), no gene assigned.
- H2O + ATP + UDP-N-acetyl-alpha-D-muramoyl-L-alanyl-L-glutamate → PPi + AMP + 2 H+ + UDP-N-acetylmuramoyl-L-alanyl-D-glutamate in the cytosol. rxn41387_c0 (EC 5.1.1.e), no gene assigned.

L-cysteine degradation II
- L-Cysteine → H+ + H2S + Dehydroalanine in the cytosol. rxn47875_c0, no gene assigned.

2-aminoethylphosphonate degradation III
- O2 + 2-Oxoglutarate + Ciliatine → 1-Hydroxy-2-aminoethylphosphonate + CO2 + Succinate in the cytosol. (2-aminoethyl)phosphonate,2-oxoglutarate:oxygen oxidoreductase (1-hydroxylating) (EC 1.14.11.46), no gene assigned.
- O2 + 1-Hydroxy-2-aminoethylphosphonate → Phosphate + Glycine + 2 H+ in the cytosol. 2-amino-1-hydroxyethylphosphonate:oxygen 1-oxidoreductase (glycine-forming) (EC 1.13.11.78), no gene assigned.